YL31 (AGStecher/OMM12-Resource): PWY-8017-2
Organism: Flavonifractor plautii
5 reactions and 4 genes.

- 2-Oxoglutarate + L-Tryptophan <-> L-Glutamate + Indolepyruvate in the cytosol. L-Tryptophan:2-oxoglutarate aminotransferase (EC 2.6.1.1, 2.6.1.57, 2.6.1.27), encoded by QQR05048_1 or QQR07658_1.
- 2-Oxoglutarate + 5-Hydroxy-L-tryptophan <-> L-Glutamate + 5-Hydroxyindolepyruvate in the cytosol. 5-Hydroxy-L-tryptophan:2-oxoglutarate aminotransferase (EC 2.6.1.1, 2.6.1.57, 2.6.1.27), encoded by QQR05048_1 or QQR07658_1.
- ETF-Reduced + (E)-Cinnamate -> H+ + ETF-Oxidized + Phenylpropanoate in the cytosol. 3-(aryl)acrylate reductase (EC 1.3.8.15), encoded by QQR04803_1 or QQR05667_1.
- ETF-Reduced + (2E)-3-(1H-indol-3-yl)prop-2-enoate -> H+ + ETF-Oxidized + 3-(1H-indol-3-yl)propanoate in the cytosol. 3-(aryl)acrylate reductase (EC 1.3.8.15), encoded by QQR04803_1 or QQR05667_1.
- ETF-Reduced + 4-Coumarate -> H+ + ETF-Oxidized + Phloretate in the cytosol. 3-(aryl)acrylate reductase (EC 1.3.8.15), encoded by QQR04803_1 or QQR05667_1.

Genes: QQR05048_1, QQR07658_1, QQR04803_1, QQR05667_1